Glyoxylate and dicarboxylate metabolism in Leuconostoc argentinum KCTC 3773
Subsystem of AGORA 1.03 Leuconostoc argentinum KCTC 3773, a genome-scale metabolic model of Leuconostoc argentinum KCTC 3773. It holds 3 reactions and 2 genes.

- 2-phosphonatoglycolate(3-) + H2O -> glycolate + phosphate in the cytosol. Phosphoglycolate Phosphatase (EC 3.1.3.18), encoded by g.28083.CDS.192.
- 2-Hydroxy-3-oxopropanoate + H+ + NADH <-> D-glycerate + NAD+ in the cytosol. tartronate semialdehyde reductase (EC 1.1.1, 1.1.1.60), encoded by g.28083.CDS.756 or g.28083.CDS.756.
- 2-Hydroxy-3-oxopropanoate + H+ + NADPH -> D-glycerate + NADP+ in the cytosol. tartronate semialdehyde reductase, NADP, encoded by g.28083.CDS.756 or g.28083.CDS.756.